One subsystem of AGORA2 Mycobacterium abscessus M172, a genome-scale metabolic model of Mycobacterium abscessus M172, version 2.01: 18 reactions and 6 genes.
Reactions are grouped by the subsystem they have in other AGORA2 strains.

reaction | equation | compartment | EC | gene rule | PMID
Hydrolysis of L-alanyl-L-aspartate | L-alanyl-L-aspartate + Water <=> L-alanine + L-aspartate | cytoplasm | 3.4.11.23 | UUK_RS0104825 or UUK_RS0121220 or UUK_RS0107570 or UUK_RS0113085 or UUK_RS0103035 or UUK_RS0115470 | -
Hydrolysis of L-alanyl-L-glutamine | L-alanyl-L-glutamine + Water <=> L-alanine + L-glutamine | cytoplasm | 3.4.11.23 | UUK_RS0107570 or UUK_RS0121220 or UUK_RS0104825 or UUK_RS0113085 or UUK_RS0103035 or UUK_RS0115470 | -
Hydrolysis of L-alanyl-L-glutamate | L-alanyl-L-glutamate + Water <=> L-alanine + L-glutamate | cytoplasm | 3.4.11.23 | UUK_RS0107570 or UUK_RS0104825 or UUK_RS0121220 or UUK_RS0113085 or UUK_RS0103035 or UUK_RS0115470 | -
Hydrolysis of L-alanylglycine | L-alanylglycine + Water <=> L-alanine + Glycine | cytoplasm | 3.4.11.23 | UUK_RS0104825 or UUK_RS0121220 or UUK_RS0107570 or UUK_RS0113085 or UUK_RS0103035 or UUK_RS0115470 | -
Hydrolysis of L-alanyl-L-histidine | L-alanyl-L-histidine + Water <=> L-alanine + L-histidine | cytoplasm | 3.4.11.23 | UUK_RS0107570 or UUK_RS0104825 or UUK_RS0121220 or UUK_RS0113085 or UUK_RS0103035 or UUK_RS0115470 | -
Hydrolysis of L-alanyl-L-leucine | L-alanyl-L-leucine + Water <=> L-alanine + L-leucine | cytoplasm | 3.4.11.23 | UUK_RS0107570 or UUK_RS0104825 or UUK_RS0121220 or UUK_RS0113085 or UUK_RS0103035 or UUK_RS0115470 | -
Hydrolysis of L-alanyl-L-threonine | L-alanyl-L-threonine + Water <=> L-alanine + L-threonine | cytoplasm | 3.4.11.23 | UUK_RS0104825 or UUK_RS0121220 or UUK_RS0107570 or UUK_RS0113085 or UUK_RS0103035 or UUK_RS0115470 | -
Hydrolysis of L-methionyl-L-alanine | Water + L-methionyl-L-alanine <=> L-alanine + L-methionine | cytoplasm | 3.4.11.23 | UUK_RS0121220 or UUK_RS0104825 or UUK_RS0107570 or UUK_RS0113085 or UUK_RS0103035 or UUK_RS0115470 | -
Hydrolysis of Glycyl-L-methionine | Glycyl-L-methionine + Water <=> Glycine + L-methionine | cytoplasm | 3.4.11.23 | UUK_RS0121220 or UUK_RS0104825 or UUK_RS0107570 or UUK_RS0113085 or UUK_RS0103035 or UUK_RS0115470 | -
Hydrolysis of Glycyl-L-asparagine | Glycyl-L-asparagine + Water <=> L-asparagine + Glycine | cytoplasm | 3.4.11.23 | UUK_RS0107570 or UUK_RS0104825 or UUK_RS0121220 or UUK_RS0113085 or UUK_RS0103035 or UUK_RS0115470 | -
Hydrolysis of Glycyl-L-aspartate | Glycyl-L-aspartate + Water <=> L-aspartate + Glycine | cytoplasm | 3.4.11.23 | UUK_RS0107570 or UUK_RS0104825 or UUK_RS0121220 or UUK_RS0113085 or UUK_RS0103035 or UUK_RS0115470 | -
Hydrolysis of Glycyl-L-glutamine | Glycyl-L-glutamine + Water <=> L-glutamine + Glycine | cytoplasm | 3.4.11.23 | UUK_RS0107570 or UUK_RS0104825 or UUK_RS0121220 or UUK_RS0113085 or UUK_RS0103035 or UUK_RS0115470 | -
Hydrolysis of Glycyl-L-glutamate | Glycyl-L-glutamate + Water <=> L-glutamate + Glycine | cytoplasm | 3.4.11.23 | UUK_RS0107570 or UUK_RS0104825 or UUK_RS0121220 or UUK_RS0113085 or UUK_RS0103035 or UUK_RS0115470 | -
Hydrolysis of Glycylleucine | Glycylleucine + Water <=> Glycine + L-leucine | cytoplasm | 3.4.11.2 | UUK_RS0121220 or UUK_RS0104825 or UUK_RS0107570 or UUK_RS0113085 or UUK_RS0103035 or UUK_RS0115470 | -
Hydrolysis of Glycylphenylalanine | Glycylphenylalanine + Water <=> Glycine + L-phenylalanine | cytoplasm | 3.4.11.2 | UUK_RS0121220 or UUK_RS0104825 or UUK_RS0107570 or UUK_RS0113085 or UUK_RS0103035 or UUK_RS0115470 | -
Hydrolysis of Prolylglycine | Glycylproline + Water <=> Glycine + L-proline | cytoplasm | 3.4.13.18 | UUK_RS0107570 or UUK_RS0104825 or UUK_RS0121220 or UUK_RS0113085 or UUK_RS0103035 or UUK_RS0115470 | -
Hydrolysis of Glycyl-L-tyrosine | Glycyl-L-tyrosine + Water <=> Glycine + L-tyrosine | cytoplasm | 3.4.11.23 | UUK_RS0107570 or UUK_RS0104825 or UUK_RS0121220 or UUK_RS0113085 or UUK_RS0103035 or UUK_RS0115470 | -
Gly-Cys aminopeptidase | Gly-Cys + Water => L-cysteine + Glycine | cytoplasm | - | UUK_RS0107570 or UUK_RS0104825 or UUK_RS0121220 or UUK_RS0113085 or UUK_RS0103035 or UUK_RS0115470 | -

Subsystem: Peptide metabolism